universal_model_io (krotlkpt/D_glgC_FBA): Cell Wall/Membrane/Envelope Metabolism
Organism: an organism or community that the file does not name
53 reactions.
The model file names no subsystems; reactions are grouped by the subsystem or pathway that their identifiers have in BiGG, VMH, KEGG or MetaCyc, so a group may be only a fragment of its pathway.

- CTP C9H12N3O14P3 + Glycerol 3-phosphate → CDPglycerol C12H19N3O13P2 + Diphosphate in the cytosol. Glycerol-3-phosphate cytidylyltransferase, no gene assigned.
- CDPglycerol C12H19N3O13P2 + N-Acetyl-beta-D-mannosaminyl-1 4-N-acetyl-D- glucosaminyldiphosphoundecaprenol → CMP C9H12N3O8P + H+ + Gro-P-ManNAc-GlcNAc-PP-undecaprenol in the cytosol. Teichoic acid glycerol-phosphate transferase, no gene assigned.
- CDPglycerol C12H19N3O13P2 + Gro-P-ManNAc-GlcNAc-PP-undecaprenol → CMP C9H12N3O8P + H+ + Gro-P-Gro-P-ManNAc-GlcNAc-PP-undecaprenol in the cytosol. Teichoic acid glycerol-phosphate transferase 2, no gene assigned.
- 40 CDP-ribitol + Gro-P-Gro-P-ManNAc-GlcNAc-PP-undecaprenol → (Rbo-P)40-[2-(alphaGlcNac)-Rbo-P]-Gro-P-Gro-P-ManNAc-GlcNAc-PP-undecaprenol + 40 CMP C9H12N3O8P + 40 H+ in the cytosol. Teichoic acid ribitol-phosphate primase/polymerase, no gene assigned.
- (Rbo-P)40-[2-(alphaGlcNac)-Rbo-P]-Gro-P-Gro-P-ManNAc-GlcNAc-PP-undecaprenol + 20 UDP-N-acetyl-D-glucosamine → [2-(betaGlcNac)-Rbo-P]n-[2-(alphaGlcNac)-Rbo-P]-Gro-P-Gro-P-ManNAc-GlcNAc-PP-undecaprenol + H+ + 20 UDP C9H11N2O12P2 in the cytosol. Poly(ribitol phosphate) teichoic acid alpha-O-GlcNAc transferase, no gene assigned.
- Acetylglucosamine--N-acetylmuramoyl-(tetrapeptide) diphospho-undecaprenol dimer with L-(gly)5-D cross-link strand length 6 [compartment w] + WTA40r_ala [compartment w] + (Rbo-P)40-[2-(alphaGlcNac)-Rbo-P]-Gro-P-Gro-P-ManNAc-GlcNAc-PP-undecaprenol [cytosol] + [2-(betaGlcNac)-Rbo-P]n-[2-(alphaGlcNac)-Rbo-P]-Gro-P-Gro-P-ManNAc-GlcNAc-PP-undecaprenol [cytosol] → Peptidoglycan bound wall teichoic acid [compartment w] + Undecaprenyl phosphate [cytosol]. Polyisoprenyl-teichoic acid--peptidoglycan teichoic acid transferase, no gene assigned.
- UDP-N-acetyl-alpha-D-muramoyl-L-alanyl-gamma-D-glutamyl-L-lysyl-D-alanyl-D-alanine + Undecaprenyl phosphate → UMP C9H11N2O9P + Undecaprenyl-diphospho-N-acetylmuramoyl-L-alanyl-gamma-D-glutamyl-L-lysyl- D-alanyl-D-alanine in the cytosol. Phospho-N-acetylmuramoyl-pentapeptide-transferase, no gene assigned.
- UDP-N-acetyl-D-glucosamine + Undecaprenyl-diphospho-N-acetylmuramoyl-L-alanyl-gamma-D-glutamyl-L-lysyl- D-alanyl-D-alanine → H+ + Ditrans,octacis-undecaprenyldiphospho-N-acetyl-(N-acetyl-beta-D-glucosaminyl)muramoyl-L-alanyl-gamma-D-glutamyl-L-lysyl-D-alanyl-D-alanine + UDP C9H11N2O12P2 in the cytosol. UDP-N-acetylglucosamine--N-acetylmuramyl-(pentapeptide) pyrophosphoryl-undecaprenol N-acetylglucosamine transferase, no gene assigned.
- Glycine + 2 H+ + Ditrans,octacis-undecaprenyldiphospho-N-acetyl-(N-acetyl-beta-D-glucosaminyl)muramoyl-L-alanyl-gamma-D-glutamyl-L-lysyl-D-alanyl-D-alanine → H2O + Ditrans,octacis-undecaprenyldiphospho-N-acetyl-(N-acetylglucosaminyl)muramoyl-L-alanyl-gamma-D-isoglutaminyl-L-lysyl-(N6-glycyl)-D-alanyl-D-alanine in the cytosol. N-acetylmuramoyl-L-alanyl-D-glutamyl-L-lysyl-D-alanyl-D-alanine-diphosphoundecaprenyl-N-acetylglucosamine:glycine transferase, no gene assigned.
- 2 Glycine + Ditrans,octacis-undecaprenyldiphospho-N-acetyl-(N-acetylglucosaminyl)muramoyl-L-alanyl-gamma-D-isoglutaminyl-L-lysyl-(N6-glycyl)-D-alanyl-D-alanine → 2 H2O + Ditrans,octacis-undecaprenyldiphospho-N-acetyl-(N-acetylglucosaminyl)muramoyl-L-alanyl-gamma-D-isoglutaminyl-L-lysyl-(glycyl)3-D-alanyl-D-alanine in the cytosol. N-acetylmuramoyl-L-alanyl-D-glutamyl-L-lysyl-(glycine)-D-alanyl-D-alanine-diphosphoundecaprenyl-N-acetylglucosamine:glycine transferase, no gene assigned.
- 2 Glycine + Ditrans,octacis-undecaprenyldiphospho-N-acetyl-(N-acetylglucosaminyl)muramoyl-L-alanyl-gamma-D-isoglutaminyl-L-lysyl-(glycyl)3-D-alanyl-D-alanine → 2 H2O + Peptidoglycan monomer: ditrans,octacis-undecaprenyldiphospho-N-acetyl-(N-acetylglucosaminyl)muramoyl-L-alanyl-gamma-D-isoglutaminyl-L-lysyl-(glycyl)5-D-alanyl-D-alanine in the cytosol. N-acetylmuramoyl-L-alanyl-D-glutamyl-L-lysyl-(glycine)3-D-alanyl-D-alanine-diphosphoundecaprenyl-N-acetylglucosamine:glycine transferase, no gene assigned.
- Peptidoglycan monomer: ditrans,octacis-undecaprenyldiphospho-N-acetyl-(N-acetylglucosaminyl)muramoyl-L-alanyl-gamma-D-isoglutaminyl-L-lysyl-(glycyl)5-D-alanyl-D-alanine [cytosol] → Peptidoglycan monomer: ditrans,octacis-undecaprenyldiphospho-N-acetyl-(N-acetylglucosaminyl)muramoyl-L-alanyl-gamma-D-isoglutaminyl-L-lysyl-(glycyl)5-D-alanyl-D-alanine [compartment w]. Peptidoglycan Lipid II gly(5) Flippase, no gene assigned.
- H2O [cytosol] + Peptidoglycan monomer: ditrans,octacis-undecaprenyldiphospho-N-acetyl-(N-acetylglucosaminyl)muramoyl-L-alanyl-gamma-D-isoglutaminyl-L-lysyl-(glycyl)5-D-alanyl-D-alanine [compartment w] → L-Ala-gamma-D-Glu-L-lys-D-Ala (Extracellular) [extracellular space] + N-Acetyl-D-glucosamine(anhydrous)N-Acetylmuramic acid [compartment w]. N-acetylmuramoyl-L-alanine amidase, no gene assigned.
- N-Acetyl-D-glucosamine(anhydrous)N-Acetylmuramic acid [compartment w] + H2O [cytosol] → N-Acetyl-D-glucosamine [compartment w] + 1,6-anhydrous-N-Acetylmuramate [compartment w]. Lytic transglycosylase, no gene assigned.
- 1,6-anhydrous-N-Acetylmuramate [compartment w] + ATP C10H12N5O13P3 [cytosol] + H2O [cytosol] → N-acetylmuramate 6-phosphate [cytosol] + ADP C10H12N5O10P2 [cytosol] + H+ [cytosol]. 1,6-anhydro-N-acetyl-beta-muramate 6-phosphotransferase, no gene assigned.
- 2 Peptidoglycan monomer: ditrans,octacis-undecaprenyldiphospho-N-acetyl-(N-acetylglucosaminyl)muramoyl-L-alanyl-gamma-D-isoglutaminyl-L-lysyl-(glycyl)5-D-alanyl-D-alanine [compartment w] → H+ [cytosol] + Peptide C2H4NO2RC2H2NOR [compartment w] + Undecaprenyl diphosphate [compartment w]. Monofunctional peptidoglycan glycosyltransferase, no gene assigned.
- Peptide C2H4NO2RC2H2NOR [compartment w] → 5 Glycine [cytosol] + Peptidoglycan monomer: ditrans,octacis-undecaprenyldiphospho-N-acetyl-(N-acetylglucosaminyl)muramoyl-L-alanyl-gamma-D-isoglutaminyl-L-lysyl-(glycyl)5-D-alanyl-D-alanine [compartment w]. Glycyl-glycine endopeptidase LytM, no gene assigned.
- Acetyl-CoA [compartment w] + Peptidoglycan monomer: ditrans,octacis-undecaprenyldiphospho-N-acetyl-(N-acetylglucosaminyl)muramoyl-L-alanyl-gamma-D-isoglutaminyl-L-lysyl-(glycyl)5-D-alanyl-D-alanine [compartment w] → CoA [compartment w] + H+ [cytosol] + Acetylated peptidoglycan monomer [compartment w]. Peptidoglycan O-acetyltransferase, no gene assigned.
- H2O [cytosol] + Undecaprenyl diphosphate [compartment w] → H+ [cytosol] + Phosphate [cytosol] + Undecaprenyl phosphate [compartment w]. Undecaprenyl-diphosphatase (cell wall), no gene assigned.
- Undecaprenyl phosphate [compartment w] → Undecaprenyl phosphate [cytosol]. Undecaprenyl phosphate transport (cell wall to periplasm), no gene assigned.
- [2-(betaGlcNac)-Rbo-P]n-[2-(alphaGlcNac)-Rbo-P]-Gro-P-Gro-P-ManNAc-GlcNAc-PP-undecaprenol [cytosol] → [2-(betaGlcNac)-Rbo-P]n-[2-(alphaGlcNac)-Rbo-P]-Gro-P-Gro-P-ManNAc-GlcNAc-PP-undecaprenol [compartment w]. Teichoic acid ABC transporter, no gene assigned.
- 0.42 Acetylglucosamine--N-acetylmuramoyl-(tetrapeptide) diphospho-undecaprenol dimer with L-(gly)5-D cross-link strand length 6 + 0.33 [2-(betaGlcNac)-Rbo-P]n-[2-(alphaGlcNac)-Rbo-P]-Gro-P-Gro-P-ManNAc-GlcNAc-PP-undecaprenol → Peptidoglycan bound wall teichoic acid (N-acetyl-glucosamine charged) in the compartment w. WTAPGT3, no gene assigned.
- (Rbo-P)40-[2-(alphaGlcNac)-Rbo-P]-Gro-P-Gro-P-ManNAc-GlcNAc-PP-undecaprenol [cytosol] + 20 2-O-D-alanyl-1-O-phosphatidylglycerol [cytosol] → WTA40r_ala [compartment w] + 20 L-1-phosphatidyl-sn-glycerol (MRSA) [cytosol]. Teichoic acid D-alanyltransferase, no gene assigned.
- 0.42 Acetylglucosamine--N-acetylmuramoyl-(tetrapeptide) diphospho-undecaprenol dimer with L-(gly)5-D cross-link strand length 6 + 0.33 WTA40r_ala → Peptidoglycan bound wall teichoic acid (alanine charged) in the compartment w. WTAPGT1, no gene assigned.
- L-1-phosphatidyl-sn-glycerol (MRSA) → Cardiolipin (MRSA); bisphosphatidylglycerol + Glycerol in the cytosol. Cardiolipin Synthase (Saureus), no gene assigned.
- 1,2-diacyl-3-O-(beta-D-glucopyranosyl-(1->6)-O-beta-D-glucopyranosyl)-sn-glycerol [compartment w] + 20 L-1-phosphatidyl-sn-glycerol (MRSA) [cytosol] → Lipoteichoic acid; 1,2-diacyl-3-O-[6-O-(sn-glycerol phospho)n-(sn-glycerol phospho)-(beta-D-glucopyranosyl-(1->6)-O-beta-D-glucopyranosyl)]-sn-glycerol [compartment w] + 20 1,2-diacyl-sn-glycerol 3-phosphate (MRSA) [cytosol]. Lipoteichoic acid synthase, no gene assigned.
- Alanylated type 1 lipoteichoic acid; 1,2-diacyl-3-O-[6-O-(2-O-N-acetyl-alpha-D-glucosamine-sn-glycerol phospho)n-(2-O-D-alanyl-sn-glycerol phospho)m(sn-glycerol phospho)-(beta-D-glucopyranosyl-(1->6)-O-beta-D-glucopyranosyl)]-sn-glycerol type I LTA + Lipoteichoic acid; 1,2-diacyl-3-O-[6-O-(sn-glycerol phospho)n-(sn-glycerol phospho)-(beta-D-glucopyranosyl-(1->6)-O-beta-D-glucopyranosyl)]-sn-glycerol + 1,2-diacyl-3-O-[6-O-(2-O-N-acetyl-alpha-D-glucosamine-sn-glycerol phospho)n-(sn-glycerol phospho)-(beta-D-glucopyranosyl-(1->6)-O-beta-D-glucopyranosyl)]-sn-glycerol → Lipoteichoic acid in the compartment w. Lipoteichoic acid formation, no gene assigned.
- Lipoteichoic acid; 1,2-diacyl-3-O-[6-O-(sn-glycerol phospho)n-(sn-glycerol phospho)-(beta-D-glucopyranosyl-(1->6)-O-beta-D-glucopyranosyl)]-sn-glycerol [compartment w] + UDP-N-acetyl-D-glucosamine [cytosol] → 1,2-diacyl-3-O-[6-O-(2-O-N-acetyl-alpha-D-glucosamine-sn-glycerol phospho)n-(sn-glycerol phospho)-(beta-D-glucopyranosyl-(1->6)-O-beta-D-glucopyranosyl)]-sn-glycerol [compartment w] + H+ [cytosol] + UDP C9H11N2O12P2 [cytosol]. Acetyl-glucosamine-LTA glycosyltransferase, no gene assigned.
- Lipoteichoic acid; 1,2-diacyl-3-O-[6-O-(sn-glycerol phospho)n-(sn-glycerol phospho)-(beta-D-glucopyranosyl-(1->6)-O-beta-D-glucopyranosyl)]-sn-glycerol [compartment w] + 2-O-D-alanyl-1-O-phosphatidylglycerol [cytosol] → Alanylated type 1 lipoteichoic acid; 1,2-diacyl-3-O-[6-O-(2-O-N-acetyl-alpha-D-glucosamine-sn-glycerol phospho)n-(2-O-D-alanyl-sn-glycerol phospho)m(sn-glycerol phospho)-(beta-D-glucopyranosyl-(1->6)-O-beta-D-glucopyranosyl)]-sn-glycerol type I LTA [compartment w] + L-1-phosphatidyl-sn-glycerol (MRSA) [cytosol]. Teichoic acid D-alanyltransferase, no gene assigned.
- L-Lysine + L-1-phosphatidyl-sn-glycerol (MRSA) → 2-O-D-alanyl-1-O-phosphatidylglycerolysine in the cytosol. Phosphatidylglycerol lysyltransferase, no gene assigned.
- D-alanyl-[D-alanyl carrier protein] + L-1-phosphatidyl-sn-glycerol (MRSA) → Acyl carrier protein + 2-O-D-alanyl-1-O-phosphatidylglycerol in the cytosol. D-alanine carrier protein:PG D-alanyltransferase, no gene assigned.
- Acyl carrier protein + D-Alanine + ATP C10H12N5O13P3 → D-alanyl-[D-alanyl carrier protein] + AMP C10H12N5O7P + Diphosphate in the cytosol. D-alanine--[D-alanyl carrier protein] ligase, no gene assigned.
- 1,2-diacyl-sn-glycerol 3-phosphate (MRSA) + 2 UDPglucose → 1,2-diacyl-3-O-(beta-D-glucopyranosyl-(1->6)-O-beta-D-glucopyranosyl)-sn-glycerol + 2 UDP C9H11N2O12P2 in the cytosol. 1,2-diacylglycerol 3-D-glucosyltransferase, no gene assigned.
- 1,2-diacyl-3-O-(beta-D-glucopyranosyl-(1->6)-O-beta-D-glucopyranosyl)-sn-glycerol [cytosol] → 1,2-diacyl-3-O-(beta-D-glucopyranosyl-(1->6)-O-beta-D-glucopyranosyl)-sn-glycerol [compartment w]. Diglucosyl-diacylglycerol permease, no gene assigned.
- ATP C10H12N5O13P3 + 1,2-diacyl-sn-glycerol 3-phosphate (MRSA) → ADP C10H12N5O10P2 + H+ + Phosphatidic acid in the cytosol. Diacylglycerol kinase, no gene assigned.
- CTP C9H12N3O14P3 + H+ + Phosphatidic acid → CDP-diacylglycerol + Phosphate in the cytosol. Phosphatidate cytidylyltransferase, no gene assigned.
- CDP-diacylglycerol + Glycerol 3-phosphate → CMP C9H12N3O8P + H+ + 1-(3-sn-phosphatidyl)-sn-glycerol 3-phosphate (MRSA) in the cytosol. CDP-diacylglycerol--glycerol-3-phosphate 3-phosphatidyltransferase, no gene assigned.
- H2O + 1-(3-sn-phosphatidyl)-sn-glycerol 3-phosphate (MRSA) → L-1-phosphatidyl-sn-glycerol (MRSA) + Phosphate in the cytosol. Phosphatidylglycerophosphatase, no gene assigned.
- H2O + Phosphatidic acid → 1,2-diacyl-sn-glycerol 3-phosphate (MRSA) + Phosphate in the cytosol. Phosphatidate phosphatase, no gene assigned.
- 0.42 Acetylglucosamine--N-acetylmuramoyl-(tetrapeptide) diphospho-undecaprenol dimer with L-(gly)5-D cross-link strand length 6 [compartment w] + 0.33 (Rbo-P)40-[2-(alphaGlcNac)-Rbo-P]-Gro-P-Gro-P-ManNAc-GlcNAc-PP-undecaprenol [cytosol] → Peptidoglycan bound wall teichoic acid [compartment w]. WTAPGT2, no gene assigned.
- H+ + NADPH + D-Ribulose 5-phosphate → NADP+ + D-ribitol 5-phosphate in the cytosol. Ribitol-5-phosphate 1-dehydrogenase, no gene assigned.
- CTP C9H12N3O14P3 + H+ + D-ribitol 5-phosphate → CDP-ribitol + Diphosphate in the cytosol. Ribitol-5-phosphate cytidylyltransferase, no gene assigned.
- UDP-N-acetyl-D-mannosamine + Undecaprenyl diphospho N-acetyl-glucosamine → N-Acetyl-beta-D-mannosaminyl-1 4-N-acetyl-D- glucosaminyldiphosphoundecaprenol + UDP C9H11N2O12P2 in the cytosol. UDP-N-acetyl-D-mannosamine N-acetyl-beta-D-, no gene assigned.
- 0.422906 12methedecACP c + 0.00667746 12-methyl-tridecanoyl-ACP + 0.0898422 13-methyl-tetra-decanoyl-ACP + 0.185451 14-methyl-hexa-decanoyl-ACP + 0.017503 14-methyl-pentadecanoyl-ACP + 0.0797248 15-methyl-hexa-decanoyl-ACP + 0.057669 16-methyl-hexa-decanoyl-ACP + 0.0107244 16-methyl-pentadecanoyl-ACP + 0.0362202 17-methyl-hexa-decanoyl-ACP + 0.0129502 Hexadecanoyl-acp + 0.00202347 Myristoyl-ACP (n-C14:0ACP) + 0.0447187 Octodecanoyl-ACP + 0.0335896 Veganoyl-ACP → Average acyl ACP molecule in the cytosol. AcACP formation (average), no gene assigned.
- 1-Acyl-sn-glycerol 3-phosphate + Average acyl ACP molecule → 0.114 Acyl carrier protein + Phosphatidic acid in the cytosol. 1-acylglycerol-3-phosphate O-acyltransferase, no gene assigned.
- Average acyl ACP molecule + 0.114 Phosphate → 0.114 Acyl carrier protein + Average acetyl-PO4- molecule in the cytosol. Phosphate acyltransferase, no gene assigned.
- Average acetyl-PO4- molecule + Glycerol 3-phosphate → 1-Acyl-sn-glycerol 3-phosphate + Phosphate in the cytosol. Glycerol-3-phosphate acyltransferase, no gene assigned.
- H2O + 1D-myo-Inositol 1-phosphate → H+ + Myo-Inositol + Phosphate in the cytosol. Myo-inositol 1-phosphatase, no gene assigned.
- N-Acetyl-D-glucosamine 1-phosphate + UTP C9H11N2O15P3 → Diphosphate + UDP-N-acetyl-D-glucosamine in the cytosol. UDP-N-acetylglucosamine diphosphorylase, no gene assigned.
- Phosphoenolpyruvate + UDP-N-acetyl-D-glucosamine → H+ + Phosphate + UDP-N-acetyl-3-O-(1-carboxyvinyl)-D-glucosamine in the cytosol. UDP-N-acetylglucosamine 1-carboxyvinyltransferase, no gene assigned.
- Undecaprenyl-diphospho-N-acetylmuramoyl-L-alanyl-gamma-D-glutamyl-L-lysyl-D-alanyl-D-alanine + UDP-N-acetyl-D-glucosamine → Undecaprenyl-diphospho-N-acetylmuramoyl-(N-acetylglucosamine)-L-alanyl-gamma-D-glutamyl-L-lysyl-D-alanyl-D-alanine + UDP C9H11N2O12P2 in the cytosol. UDP-N-acetylglucosamine-N-acetylmuramyl-(pentapeptide)pyrophosphoryl-undecaprenol N-acetylglucosamine transferase, no gene assigned.
- ATP C10H12N5O13P3 + L-Lysine + UDP-N-acetylmuramoyl-L-alanyl-D-glutamate → ADP C10H12N5O10P2 + H+ + Phosphate + UDP-N-acetyl-alpha-D-muramoyl-L-alanyl-gamma-D-glutamyl-L-lysine in the cytosol. UDP-N-acetylmuramoyl-L-alanyl-D-glutamate--lysine ligase, no gene assigned.
- D-Alanyl-D-alanine + ATP C10H12N5O13P3 + UDP-N-acetyl-alpha-D-muramoyl-L-alanyl-gamma-D-glutamyl-L-lysine → ADP C10H12N5O10P2 + H+ + Phosphate + UDP-N-acetyl-alpha-D-muramoyl-L-alanyl-gamma-D-glutamyl-L-lysyl-D-alanyl-D-alanine in the cytosol. UDP-N-acetylmuramoyl-tripeptide--D-alanyl-D-alanine ligase, no gene assigned.